glutathione-mediated detoxification I in Phytophthora infestans
Subsystem of 16bestgem Phytophthora infestans, a genome-scale metabolic model of Phytophthora infestans. It holds 6 reactions and 66 genes.

1. acetyl-CoA:S-substituted L-cysteine N-acetyltransferase (2.3.1.80-RXN)
   an L-cysteine-S-conjugate + acetyl-CoA -> a mercapturate + CoA + H+  (cytosol)
   Genes: (PITG_22654T0 and PITG_10273T0 and PITG_21717T0 and PITG_10274T0) or (PITG_11234T0)

2. GSHTRAN-RXN
   glutathione + RX -> a glutathione-S-conjugate + Halide  (cytosol)
   Genes: (PITG_09636T0 and PITG_09578T0) or (PITG_10979T0 and PITG_10974T0) or (PITG_12864T0) or (PITG_00565T0 and PITG_00564T0) or (PITG_03229T0 and PITG_03226T0 and PITG_03228T0) or (PITG_06409T0) or (PITG_22310T0 and PITG_09846T0) or (PITG_09221T0) or (PITG_15531T0 and PITG_17682T0 and PITG_11353T0 and PITG_13563T0 and PITG_05516T0) or (PITG_13392T0) or (PITG_11406T0) or (PITG_12959T0 and PITG_12989T0 and PITG_12949T0 and PITG_12990T0 and PITG_12958T0) or (PITG_21011T0) or (PITG_05380T0 and PITG_05356T0) or (PITG_22257T0 and PITG_05581T0 and PITG_05577T0 and PITG_05582T0 and PITG_05583T0 and PITG_05580T0 and PITG_09238T0) or (PITG_15491T0 and PITG_04906T0) or (PITG_07865T0) or (PITG_09878T0) or (PITG_05576T0) or (PITG_12833T0) or (PITG_17156T0) or (PITG_12834T0) or (PITG_09880T0) or (PITG_12835T0) or (PITG_12827T0)

3. RXN-6641
   a glutathione-S-conjugate + H2O -> an (L-cysteinylglycine)-S-conjugate + L-glutamate  (cytosol)
   Genes: PITG_00757T0 and PITG_00754T0

4. TRANS-RXN-358
   a glutathione-S-conjugate [cytosol] + ATP [cytosol] + H2O [cytosol] -> a glutathione-S-conjugate [extracellular] + ADP [cytosol] + phosphate [cytosol] + H+ [cytosol]
   Genes: (PITG_14771T0 and PITG_22554T0 and PITG_06670T0 and PITG_06668T0 and PITG_15023T0 and PITG_15276T0 and PITG_10106T0 and PITG_22281T0 and PITG_06671T0) or (PITG_14014T0 and PITG_06205T0)

5. RXN-15124
   2-aminoprop-2-enoate -> 2-iminopropanoate  (cytosol)

6. RXN-15127
   2-iminopropanoate + H2O -> pyruvate + ammonium  (cytosol)
   Genes: PITG_00939T0